Path2Models BMID000000142627: Glycine, serine and threonine metabolism
Organism: Psychromonas sp. CNPT3
23 reactions and 24 genes.
The model assigns no subsystems; reactions are grouped by the KEGG pathway of their KEGG reaction, so a group may be only a fragment of its pathway. Arrows are two-way because the pipeline did not curate directions.

1. L-2,4-diaminobutyrate:2-oxoglutarate 4-aminotransferase (MNXR30981_i), EC 2.6.1.-, 2.6.1.76
   2-oxoglutarate + L-2,4-diazaniumylbutyrate <=> L-aspartate 4-semialdehyde + L-glutamate  (intracellular)
   Genes: PCNPT3_08240

2. L-Aspartate-4-semialdehyde:NADP+ oxidoreductase (phosphorylating) (MNXR832_i), EC 1.2.1.11
   H(+) + 4-phosphonato-L-aspartic acid(2-) + NADPH <=> L-aspartate 4-semialdehyde + NADP(+) + phosphate  (intracellular)
   Genes: PCNPT3_05890 or PCNPT3_11450

3. L-Homoserine:NAD+ oxidoreductase (MNXR3044_i), EC 1.1.1.3
   H(+) + NADH(2-) + L-aspartate 4-semialdehyde <=> L-homoserine zwitterion + NAD(+)  (intracellular)
   Genes: PCNPT3_03780

4. ATP:L-homoserine O-phosphotransferase (MNXR3047_i), EC 2.7.1.39
   H(+) + O-phosphonato-L-homoserine(2-) + ADP <=> ATP + L-homoserine zwitterion  (intracellular)
   Genes: PCNPT3_03785

5. L-homoserine:NADP+ oxidoreductase (MNXR3045_i), EC 1.1.1.3
   H(+) + L-aspartate 4-semialdehyde + NADPH <=> L-homoserine zwitterion + NADP(+)  (intracellular)
   Genes: PCNPT3_03780

6. 3-Phospho-D-glycerate:NAD+ 2-oxidoreductase (MNXR4184_i), EC 1.1.1.95
   H(+) + NADH(2-) + 3-phospho-hydroxypyruvate <=> 3-phospho-D-glycerate + NAD(+)  (intracellular)
   Genes: PCNPT3_10775

7. 2-Phospho-D-glycerate 2,3-phosphomutase (MNXR4195_i), EC 5.4.2.1, 5.4.2.4
   3-phospho-D-glycerate <=> 2-phospho-D-glycerate  (intracellular)
   Genes: PCNPT3_07805 or PCNPT3_11475

8. ATP:(R)-glycerate 3-phosphotransferase (MNXR2756_i), EC 2.7.1.31
   H(+) + 3-phospho-D-glycerate + ADP <=> D-glycerate + ATP  (intracellular)
   Genes: PCNPT3_10930

9. L-threonine:NAD+ oxidoreductase (MNXR5057_i), EC 1.1.1.103
   2 H(+) + NADH(2-) + L-2-amino-3-oxobutanoate <=> L-threonine zwitterion + NAD(+)  (intracellular)
   Genes: PCNPT3_06885

10. dihydrolipoylprotein:NAD+ oxidoreductase (MNXR2572_i), EC 1.8.1.4
   H(+) + NADH(2-) + lipoylprotein <=> dihydrolipoylprotein + NAD(+)  (intracellular)
   Genes: PCNPT3_01445 or PCNPT3_03215

11. S-aminomethyldihydrolipoylprotein:(6S)-tetrahydrofolate aminomethyltransferase (ammonia-forming) (MNXR55550_i), EC 2.1.2.10
   NH4(+) + dihydrolipoylprotein + (6R)-5,10-methylenetetrahydrofolate <=> (6S)-5,6,7,8-tetrahydrofolate + S(8)-aminomethyldihydrolipoylprotein  (intracellular)
   Genes: PCNPT3_04415

12. 5,10-Methylenetetrahydrofolate:glycine hydroxymethyltransferase (MNXR2619_i), EC 2.1.2.1
   (6R)-5,10-methylenetetrahydrofolate + H2O + glycine <=> L-serine + (6S)-5,6,7,8-tetrahydrofolate  (intracellular)
   Genes: PCNPT3_04415

13. O-phospho-L-serine phosphohydrolase (MNXR4486_i), EC 3.1.3.2, 3.1.3.26, 3.1.3.3, 3.1.3.8
   H2O + O-phospho-L-serine <=> L-serine + phosphate  (intracellular)
   Genes: PCNPT3_07150

14. L-serine ammonia-lyase (MNXR4812_i), EC 4.2.1.13, 4.3.1.15, 4.3.1.17, 4.3.1.19
   NH4(+) + pyruvate <=> L-serine  (intracellular)
   Genes: PCNPT3_02170 or PCNPT3_07640

15. CDP-diacylglycerol:L-serine 3-phosphatidyltransferase (MNXR58187_i), EC 2.7.8.8
   H(+) + CMP + 3-sn-phosphatidyl-L-serine <=> a CDP-diacylglycerol + L-serine  (intracellular)
   Genes: PCNPT3_05965

16. L-serine hydro-lyase [adding 1-C-(indol-3-yl)glycerol 3-phosphate; L-tryptophan and glyceraldehyde-3-phosphate-forming] (MNXR5139_i), EC 4.2.1.20
   H2O + D-glyceraldehyde 3-phosphate + L-tryptophan zwitterion <=> L-serine + (1S,2R)-1-C-(indol-3-yl)glycerol 3-phosphate(2-)  (intracellular)
   Genes: PCNPT3_03915 or PCNPT3_03920

17. L-Serine:glyoxylate aminotransferase (MNXR5465_i), EC 2.6.1.45
   L-serine + glyoxylate <=> glycine + 3-hydroxypyruvate  (intracellular)
   Genes: PCNPT3_04415

18. L-Arginine:glycine amidinotransferase (MNXR2742_i), EC 2.1.4.1
   L-ornithinium(1+) + guanidinoacetic acid zwitterion <=> glycine + L-argininium(1+)  (intracellular)
   Genes: PCNPT3_10695

19. Acetyl-CoA:glycine C-acetyltransferase (MNXR2743_i), EC 2.3.1.29, 2.3.1.37
   H(+) + CoA + L-2-amino-3-oxobutanoate <=> acetyl-CoA(4-) + glycine  (intracellular)
   Genes: PCNPT3_06890

20. L-threonine ammonia-lyase (2-oxobutanoate-forming) (MNXR5058_i), EC 4.3.1.19
   NH4(+) + 2-oxobutanoate <=> L-threonine zwitterion  (intracellular)
   Genes: PCNPT3_07640

21. O-phospho-L-homoserine phosphate-lyase (adding water;L-threonine-forming) (MNXR5064_i), EC 4.2.3.1, 4.2.99.2
   O-phosphonato-L-homoserine(2-) + H2O <=> L-threonine zwitterion + phosphate  (intracellular)
   Genes: PCNPT3_03790

22. 3-Phosphoserine:2-oxoglutarate aminotransferase (MNXR32268_i), EC 2.6.1.52
   2-oxoglutarate + O-phospho-L-serine <=> 3-phospho-hydroxypyruvate + L-glutamate  (intracellular)
   Genes: PCNPT3_03335

23. ATP:L-aspartate 4-phosphotransferase (MNXR861_i), EC 2.7.2.4
   ATP + L-aspartate(1-) <=> 4-phosphonato-L-aspartic acid(2-) + ADP  (intracellular)
   Genes: PCNPT3_03780 or PCNPT3_11800

Genes: PCNPT3_07805, PCNPT3_11475, PCNPT3_08240, PCNPT3_10930, PCNPT3_10775, PCNPT3_10695, PCNPT3_03780, PCNPT3_11800, PCNPT3_03335, PCNPT3_07150, PCNPT3_04415, PCNPT3_07640, PCNPT3_03790, PCNPT3_06885, PCNPT3_06890, PCNPT3_05890, PCNPT3_11450, PCNPT3_02170, PCNPT3_03785, PCNPT3_01445, PCNPT3_03215, PCNPT3_05965, PCNPT3_03915, PCNPT3_03920